SRR9205696.asm1 (Gibbons-Lab/2021_microbiome_course_data): Selenoamino acid metabolism
Organism: an organism or community that the file does not name
4 reactions and 3 genes.
The model file names no subsystems; reactions are grouped by the subsystem or pathway that their identifiers have in BiGG, VMH, KEGG or MetaCyc, so a group may be only a fragment of its pathway.

1. Se-Adenosylselenohomocysteine hydrolase, EC 3.3.1.1
   H2O + Se-Adenosylselenohomocysteine → Adenosine + Selenohomocysteine  (cytosol)
   Genes: k141_47_53

2. Se-Adenosylselenohomocysteine hydrolase, EC 3.3.1.1
   H2O + Se-Adenosylselenohomocysteine ⇌ Adenosine + Selenohomocysteine  (cytosol)
   Genes: k141_47_53

3. O3-Acetyl-L-serine acetate-lyase (adding hydrogen sulfide), cytosol, EC 2.5.1.47
   O-Acetyl-L-serine + Selenide → Acetate + Selenocysteine  (cytosol)
   Genes: k141_35_123

4. Selenocysteine lyase (nadph)
   NADPH + Selenocysteine → L-Alanine + NADP+ + Selenide  (cytosol)
   Genes: k141_10_8

Genes: k141_35_123, k141_47_53, k141_10_8